1812935.7 (emmamglass/ProbioticsAndWomensHealth): Drug metabolism - cytochrome P450
Organism: Enterobacter roggenkampii
7 reactions and 25 genes.
The model file names no subsystems; reactions are grouped by the subsystem or pathway that their identifiers have in BiGG, VMH, KEGG or MetaCyc, so a group may be only a fragment of its pathway.
Gene identifiers with a prefix, such as rbd:ALSL_1589, appear to be sequence matches in KEGG and can belong to other species.

reaction | equation | compartment | EC | gene rule | PMID
4-Glutathionyl Cyclophosphamide Hydrolase | Aldophosphamide + GSH <=> 4-Glutathionyl cyclophosphamide + H2O | cytosol | 2.5.1.18 | rbd:ALSL_1589 or noe:CLI64_17800 or palh:B1H58_06770 or ern:BFV67_09580 or merd:EB233_03965 or thi:THI_2919 or ern:BFV67_09155 or ern:BFV67_06660 or ern:BFV67_01570 or ern:BFV67_15435 or hsi:BOX17_13615 or reh:H16_B0522 or ccup:BKK81_23820 or rei:IE4771_CH02449 or mrm:A7982_02346 or sjp:SJA_C1-19860 or thk:CCZ27_17720 | -
2-phenyl-1,3-propanediol monocarbamate:NAD+ oxidoreductase | 2-Phenyl-1,3-propanediol monocarbamate + NAD <=> 3-Carbamoyl-2-phenylpropionaldehyde + NADH + H+ | cytosol | 1.1.1.1 | reh:H16_B0517 or ern:BFV67_11150 or hya:HY04AAS1_1631 or trb:HB776_05105 or acac:EYQ97_13520 or reh:H16_B1699 or ern:BFV67_10290 | -
4-hydroxy-5-phenyltetrahydro-1,3-oxazin-2-one:NAD+ oxidoreductase | 4-Hydroxy-5-phenyltetrahydro-1,3-oxazin-2-one + NAD => 5-Phenyl-1,3-oxazinane-2,4-dione + NADH + H+ | cytosol | 1.1.1.1 | reh:H16_B0517 or ern:BFV67_11150 or hya:HY04AAS1_1631 or trb:HB776_05105 or acac:EYQ97_13520 or reh:H16_B1699 or ern:BFV67_10290 | -
alcophosphamide:NAD+ oxidoreductase | NADH + H+ + Aldophosphamide <=> Alcophosphamide + NAD | cytosol | 1.1.1.1 | reh:H16_B0517 or ern:BFV67_11150 or hya:HY04AAS1_1631 or trb:HB776_05105 or acac:EYQ97_13520 or reh:H16_B1699 or ern:BFV67_10290 | -
Demethylcitalopram:Oxygen Oxidoreductase(Deaminating)(Flavin-Containing) | Demethylcitalopram + H2O + O2 => Methanamine + Citalopram aldehyde + H2O2 | cytosol | 1.4.3.4 | pdr:H681_20780 | -
Citalopram:oxygen oxidoreductase(deaminating)(flavin-containing) | Citalopram + H2O + O2 <=> (CH3)2NH + H2O2 + Citalopram aldehyde | cytosol | 1.4.3.4 | pdr:H681_20780 | -
Didemethylcitalopram:Oxygen Oxidoreductase(Deaminating)(Flavin-Containing) | Didemethylcitalopram + H2O + O2 => NH3 + H2O2 + Citalopram aldehyde | cytosol | 1.4.3.4 | pdr:H681_20780 | -